Starch and sucrose metabolism in Staphylococcus aureus A10102
Subsystem of AGORA2 Staphylococcus aureus A10102, a genome-scale metabolic model of Staphylococcus aureus A10102, version 2.01. It holds 5 reactions and 3 genes.

- H2O + Sucrose 6-phosphate => D-Fructose + D-Glucose 6-phosphate in the cytosol. beta-fructofuranosidase (EC 3.2.1.26), no gene assigned. MetaNetX MNXR82862.
- H2O + Maltose => 2 D-glucose in the cytosol. Alpha-Glucosidase (EC 3.2.1.20), encoded by SAQG_RS16870. KEGG R00028; MetaNetX MNXR101350.
- H2O + Maltose 6-phosphate => D-Glucose 6-phosphate + D-glucose in the cytosol. maltose-6-phosphate hydrolase (EC 3.2.1.122), no gene assigned. MetaNetX MNXR93691.
- Acetyl-CoA + Maltose <=> Acetyl-maltose + CoA in the cytosol. maltose O-acetyltransferase (EC 2.3.1.79), encoded by SAQG_RS08950. MetaNetX MNXR3392.
- H2O + alpha,alpha-Trehalose 6-phosphate => D-Glucose 6-phosphate + D-glucose in the cytosol. trehalose-6-phosphate hydrolase (EC 3.2.1.93), encoded by SAQG_RS10905. MetaNetX MNXR93690.

Genes: SAQG_RS16870, SAQG_RS08950, SAQG_RS10905